Gut microbiome atlas model msp_0207: Fructose and mannose metabolism
Organism: [Roseburia] sp. CAG:380 (metagenomic species pangenome msp_0207)
13 reactions.
The model file names no subsystems; reactions are grouped by the subsystem or pathway that their identifiers have in BiGG, VMH, KEGG or MetaCyc, so a group may be only a fragment of its pathway.

1. D-Glucitol:NAD+ 2-oxidoreductase, EC 1.1.1.14, 1.1.1.15
   NAD + Sorbitol ⇌ NADH + H+ + D-Fructose  (cytosol)

2. Protein-N(pai)-phosphohistidine:sugar N(pai)-phosphotransferase, EC 2.7.1.69
   H+ + D-Fructose + Protein N-pros-phosphohistidine → D-fructose-1-phosphate + Protein histidine  (cytosol)

3. ATP:D-fructose-1-phosphate 6-phosphotransferase, EC 2.7.1.56
   ATP + D-fructose-1-phosphate → ADP + D-fructose-1,6-bisphosphate  (cytosol)

4. D-Fructose 1-phosphate D-glyceraldehyde-3-phosphate-lyase, EC 4.1.2.13
   D-fructose-1-phosphate → Glycerone-phosphate + D-Glyceraldehyde  (cytosol)

5. L-Fuculose-1-phosphate lactaldehyde-lyase, EC 4.1.2.17
   L-Fuculose1-phosphate ⇌ Glycerone-phosphate + L-Lactaldehyde  (cytosol)

6. L-Rhamnose ketol-isomerase, EC 5.3.1.14
   L-Rhamnose ⇌ L-Rhamnulose  (cytosol)

7. ATP:L-rhamnulose 1-phosphotransferase, EC 2.7.1.5
   ATP + L-Rhamnulose ⇌ ADP + L-Rhamnulose 1-phosphate  (cytosol)

8. ATP:6-deoxy-L-galactose 1-phosphotransferase, EC 2.7.1.52
   ATP + L-Fucose ⇌ ADP + L-Fucose 1-phosphate  (cytosol)

9. L-Fucose ketol-isomerase, EC 5.3.1.25
   L-Fucose ⇌ L-Fuculose  (cytosol)

10. ATP:L-fuculose 1-phosphotransferase, EC 2.7.1.51
   ATP + L-Fuculose → ADP + L-Fuculose1-phosphate  (cytosol)

11. Protein-N(pai)-phosphohistidine:sugar N(pai)-phosphotransferase, EC 2.7.1.69
   H+ + D-Mannose + Protein N-pros-phosphohistidine → D-mannose-6-phosphate + Protein histidine  (cytosol)

12. D-Mannose 6-phosphate 1,6-phosphomutase, EC 5.4.2.8
   D-mannose-6-phosphate ⇌ D-Mannose1-phosphate  (cytosol)

13. GTP:alpha-D-mannose-1-phosphate guanylyltransferase, EC 2.7.7.13
   GTP + D-Mannose1-phosphate ⇌ PPi + GDP-mannose  (cytosol)